One subsystem of AGORA2 Streptococcus pyogenes str Manfredo, a genome-scale metabolic model of Streptococcus pyogenes str Manfredo, version 2.01: 3 reactions and 3 genes.

1. 6, 7-Dihydropteridine Reductase, EC 1.5.1.34
   6,7-dihydrobiopterin + H+ + NADH -> NAD+ + 5,6,7,8-tetrahydrobiopterin  (cytosol)
   Genes: SPYM_RS05010 or SPYM_RS07285

2. GTP Cyclohydrolase I, EC 3.5.4.16
   GTP + H2O -> 7,8-dihydroneopterin 3-triphosphate(4-) + Formate + H+  (cytosol)
   Genes: SPYM_RS04965

3. NADPH:6, 7-Dihydropteridine Oxidoreductase Ec:1.5.1.34
   6,7-dihydrobiopterin + H+ + NADPH -> NADP+ + 5,6,7,8-tetrahydrobiopterin  (cytosol)
   Genes: SPYM_RS05010 or SPYM_RS07285

Subsystem: Tetrahydrobiopterin metabolism